Two-component system - Streptococcus equi subsp. zooepidemicus MGCS10565
KEGG pathway sez02020
Organism: Streptococcus equi subsp. zooepidemicus MGCS10565 (Prokaryotes > Bacteria > Bacilli > Streptococcus)
Genes are placed on KEGG's reference pathway by orthology. The organism may not use every step.
Class: Environmental Information Processing > Signal transduction

Interactions and regulation (reference wiring, genes placed by orthology):
Orthophosphate is linked to phoR (relation type not given).
phoR activates phoP by phosphorylation.
Bacitracin/Ramoplanin A2/Vancomycin is linked to yvqE (relation type not given).
yvqE activates yvqC by phosphorylation.
yvqC induces expression of yvqE and yvqC.
Sez_0582 [desK] activates Sez_0583 [desR] by phosphorylation.
vicK activates vicR by phosphorylation.
Bacitracin is linked to the complex of bceB + Sez_1002 [braD] (relation type not given).
Sez_0312 [saeS] activates Sez_0311 [saeR] by phosphorylation.
ciaH inhibits ciaR.
ciaR induces expression of ciaR and ciaH.
covS activates covR by phosphorylation.
fasB/fasC/Sez_1526 [agrC] activates fasA/Sez_0964 [agrA]/Sez_1527 [agrA] by phosphorylation.
yesM activates yesN by phosphorylation.
bceB activates bceS.
bceS activates bceR by phosphorylation.
bceR induces expression of Sez_1002 [braD] and bceB.

Genes:
phoR (Sez_1368): alkaline phosphatase synthesis sensor protein PhoR [K07636; EC 2.7.13.3]
phoP (Sez_1369): alkaline phosphatase synthesis transcriptional regulatory protein PhoP [K07658]
Sez_0911: probable ABC transporter binding protein precursor [K02040]
pstS (Sez_1367): phosphate ABC transporter, periplasmic phosphate-binding lipoprotein PstS [K02040]
Sez_1960: serine protease do-like HtrA [K04771; EC 3.4.21.107]
vicK (Sez_1395): TCS sensor kinase VicK [K07652; EC 2.7.13.3]
vicR (Sez_1396): TCS response regulator VicR [K07668]
dnaA (Sez_0001): chromosomal replication initiator protein DnaA [K02313]
Sez_0312: two component system histidine kinase [K10681; EC 2.7.13.3]
Sez_0311: DNA-binding response regulator [K10682]
bceB (Sez_1003): bacitracin export permease protein BceB [K19084]
Sez_1002: ABC transporter ATP-binding protein [K19083]
bceS (Sez_1005): TCS senso kinase BceS [K19081; EC 2.7.13.3]
bceR (Sez_1004): TCS response regulator BceR [K19082]
dltA (Sez_1271): D-alanine--poly(phosphoribitol) ligase subunit 1 DltA [K03367; EC 6.1.1.13]
dltB (Sez_1270): D-alanyl transfer protein DltB [K03739]
dltC (Sez_1269): D-alanine--poly(phosphoribitol) ligase subunit 2 DltC [K14188; EC 6.1.1.13]
dltD (Sez_1268): poly(glycerophosphate chain) D-alanine transfer protein DltD [K03740]
ciaH (Sez_0920): TCS sensor kinase protein ciaH [K14982; EC 2.7.13.3]
ciaR (Sez_0919): TCS transcriptional regulatory protein ciaR [K14983]
Sez_0398: D-alanyl-D-alanine carboxypeptidase [K07260; EC 3.4.17.14]
covS (Sez_1665): TCS sensor kinase CovS-like [K18940; EC 2.7.13.3]
covR (Sez_1666): TCS response regulator CovR-like [K18941]
citC (Sez_0983): [citrate [pro-3S]-lyase] ligase CitC [K01910; EC 6.2.1.22]
citD (Sez_0994): citrate lyase gamma chain, acyl carrier protein CitD [K01646]
citE (Sez_0995): citrate lyase beta chain CitE [K01644; EC 4.1.3.34]
citF (Sez_0996): citrate lyase alpha chain CitF [K01643; EC 2.8.3.10]
citX (Sez_0997): apo-citrate lyase phosphoribosyl-dephospho-CoA transferase CitX [K05964; EC 2.7.7.61]
citG (Sez_0986): 2-(5''-triphosphoribosyl)-3'-dephosphocoenzyme-A synthase CitG [K05966; EC 2.4.2.52]
fasB (Sez_0228): sensory transduction protein kinase FasB [K07706; EC 2.7.13.3]
fasC (Sez_0229): sensory transduction protein kinase FasC [K07706; EC 2.7.13.3]
Sez_1526: TCS sensor kinase [K07706; EC 2.7.13.3]
fasA (Sez_0230): response regulator FasA [K07707]
Sez_0964: accessory gene regulator protein A, response regulator FasA or ComE or BlpR [K07707]
Sez_1527: TCS response regulator FasA/ComE/BlpR-like [K07707]
comA (Sez_0521): transport/processing ATP-binding protein ComA [K12292; EC 3.4.22.-]
comB (Sez_0522): transport protein ComB [K12293]
comX (Sez_1691): competence-specific sigma factor ComX [K12296]
comX (Sez_1733): competence-specific sigma factor ComX [K12296]
Sez_0011: beta-lactamase [K01467; EC 3.5.2.6]
Sez_0582: TCS sensor histidine kinase [K07778; EC 2.7.13.3]
Sez_0583: TCS response regulator [K07693]
Sez_1903: TCS response regulator [K07694]
yvqE (Sez_1554): TCS sensor kinase YvqE-like [K11617; EC 2.7.13.3]
yvqC (Sez_1553): TCS response regulator YvqC-like [K11618]
yvqF (Sez_1555): hypothetical transporter protein YvqF-like [K11622]
glnA (Sez_0278): glutamine synthetase GlnA [K01915; EC 6.3.1.2]
Sez_1436: acetate CoA-transferase alpha subunit [K01034; EC 2.8.3.8, 2.8.3.9]
Sez_1435: butyrate--acetoacetate CoA-transferase subunit B [K01035; EC 2.8.3.8, 2.8.3.9]
Sez_1399: putative acetyl-CoA C-acetyltransferase [K00626; EC 2.3.1.9]
phaA (Sez_1437): 3-ketoacyl-CoA thiolase; acetyl-CoA acetyltransferase [K00626; EC 2.3.1.9]
yesM (Sez_0562): two-component sensor kinase YesM-like [K07718; EC 2.7.13.3]
yesM (Sez_1498): TCS sensor kinase YesM-like [K07718; EC 2.7.13.3]
yesN (Sez_1181): TCS response regulator YesN-like [K07720]
yesN (Sez_1497): TCS response regulator YesN-like [K07720]
acp1 (Sez_0039): phosphotyrosine protein phosphatase [K25307; EC 3.1.3.48]
